Arginine and proline metabolism in Lactobacillus crispatus
Subsystem of Lactobacillus crispatus strain UMNLC24 (Tjmoutinho/Lactobacillus), a genome-scale metabolic model of Lactobacillus crispatus. It holds 11 reactions and 11 genes.
The model file names no subsystems; reactions are grouped by the subsystem or pathway that their identifiers have in BiGG, VMH, KEGG or MetaCyc, so a group may be only a fragment of its pathway.

1. Creatinine iminohydrolase, EC 3.5.4.1, 3.5.4.21
   H2O + H+ + Creatinine <=> NH3 + N-Methylhydantoin  (cytosol)
   Genes: 47770__SBML_DOTWSBML_DOT__peg_._1905

2. 1-Pyrroline-4-hydroxy-2-carboxylate aminohydrolase (decyclizing), EC 3.5.4.22
   NH3 + 2,5-Dioxopentanoate => H2O + H+ + 1-Pyrroline-4-hydroxy-2-carboxylate  (cytosol)
   Genes: 47770__SBML_DOTWSBML_DOT__peg_._1907

3. L-glutamate 5-semialdehyde dehydratase (spontaneous)
   L-Glutamate5-semialdehyde => H2O + H+ + 1-Pyrroline-5-carboxylate  (cytosol)

4. gamma-glutamyl-gamma aminobutyric acid dehydrogenase, EC 1.2.1.-
   H2O + NADP + gamma-glutamyl-gamma-butyraldehyde => NADPH + 2 H+ + gamma-Glutamyl-GABA  (cytosol)
   Genes: 47770__SBML_DOTWSBML_DOT__peg_._1487

5. L-Arginine iminohydrolase, EC 3.5.3.6
   H2O + L-Arginine => NH3 + Citrulline  (cytosol)
   Genes: 47770__SBML_DOTWSBML_DOT__peg_._1935 or 47770__SBML_DOTWSBML_DOT__peg_._1935

6. N2-Acetyl-L-ornithine amidohydrolase, EC 3.5.1.14, 3.5.1.16
   H2O + N-Acetylornithine <=> Acetate + Ornithine  (cytosol)
   Genes: 47770__SBML_DOTWSBML_DOT__peg_._1696 or 47770__SBML_DOTWSBML_DOT__peg_._1697

7. L-ornithine carboxy-lyase (putrescine-forming), EC 4.1.1.17
   Ornithine + H+ => CO2 + Putrescine  (cytosol)
   Genes: 47770__SBML_DOTWSBML_DOT__peg_._2024 or 47770__SBML_DOTWSBML_DOT__peg_._1493

8. Carbamoyl-phosphate:L-ornithine carbamoyltransferase, EC 2.1.3.3
   Ornithine + Carbamoylphosphate => Phosphate + H+ + Citrulline  (cytosol)
   Genes: 47770__SBML_DOTWSBML_DOT__peg_._1936 or 47770__SBML_DOTWSBML_DOT__peg_._1937 or 47770__SBML_DOTWSBML_DOT__peg_._1938

9. 4-aminobutanal:NAD+ 1-oxidoreductase, EC 1.2.1.-, 1.2.1.19, 1.2.1.3
   H2O + NAD + 4-Aminobutanal => NADH + 2 H+ + GABA  (cytosol)
   Genes: 47770__SBML_DOTWSBML_DOT__peg_._1487

10. rxn05126, EC 1.2.1.-
   H2O + NAD + gamma-glutamyl-gamma-butyraldehyde => NADH + 2 H+ + gamma-Glutamyl-GABA  (cytosol)
   Genes: 47770__SBML_DOTWSBML_DOT__peg_._1487

11. N2-succinyl-L-arginine iminohydrolase (decarboxylating), EC 2.6.1.69, 3.5.3.23
   2 H2O + 2 H+ + N2-Succinyl-L-arginine => CO2 + 2 NH3 + N2-Succinyl-L-ornithine  (cytosol)
   Genes: 47770__SBML_DOTWSBML_DOT__peg_._1935

Genes: 47770__SBML_DOTWSBML_DOT__peg_._1905, 47770__SBML_DOTWSBML_DOT__peg_._2024, 47770__SBML_DOTWSBML_DOT__peg_._1493, 47770__SBML_DOTWSBML_DOT__peg_._1907, 47770__SBML_DOTWSBML_DOT__peg_._1487, 47770__SBML_DOTWSBML_DOT__peg_._1935, 47770__SBML_DOTWSBML_DOT__peg_._1696, 47770__SBML_DOTWSBML_DOT__peg_._1697, 47770__SBML_DOTWSBML_DOT__peg_._1936, 47770__SBML_DOTWSBML_DOT__peg_._1937, 47770__SBML_DOTWSBML_DOT__peg_._1938